Model Exported from COBRA Toolbox (emilpaulitz/PCM): glycerolipid metabolism
Organism: an organism or community that the file does not name
4 reactions and 4 genes.

reaction | equation | compartment | EC | gene rule | PMID
R00847: ATP:glycerol 3-phosphotransferase | Adenosine 5-triphosphate + Glycerol <-> Adenosine 5-diphosphate + H+, proton + sn-Glycerol 3-phosphate | chloroplast | 2.7.1.30 | Potri.009G122300 or Potri.003G030900 | -
SQD1: UDP-sulfoquinovose synthase | UDP-Glucose + H+, proton + Sulfite -> H2O, water + UDP-6-sulfoquinovose | chloroplast | 3.13.1.1 | LOC115707000 | -
R02250: triacylglycerol acylhydrolase | H2O, water + Triacylglycerol -> Fatty acid + 1,2-Diacyl-sn-glycerol | chloroplast | 3.1.1.3 | LOC115696893 | -
R02687: 1,2-diacyl-sn-glycerol acylhydrolase | H2O, water + 1,2-Diacyl-sn-glycerol -> Fatty acid + 1-Acylglycerol | chloroplast | 3.1.1.3 | LOC115696893 | -